One subsystem of AGORA 1.03 Lactobacillus brevis ATCC 367, a genome-scale metabolic model of Lactobacillus brevis ATCC 367: 10 reactions and 5 genes.

- meso-2,6-Diaminoheptanedioate + Water + Nicotinamide adenine dinucleotide phosphate ⇌ proton + L-2-Amino-6-oxopimelate + Nicotinamide adenine dinucleotide phosphate - reduced + Ammonium in the cytosol. Meso-diaminopimelate D-dehydrogenase, no gene assigned.
- ATP + Dihydropteroate + L-glutamate(1-) → ADP + 7,8-Dihydrofolate + proton + hydrogenphosphate in the cytosol. dihydrofolate synthase (EC 6.3.2.12, 6.3.2.17), encoded by 387344.13.peg.1184.
- 7,8-Dihydrofolate + Nicotinamide adenine dinucleotide phosphate ⇌ Folate + Nicotinamide adenine dinucleotide phosphate - reduced in the cytosol. dihydrofolate reductase, encoded by 387344.13.peg.758.
- 7,8-Dihydrofolate + proton + Nicotinamide adenine dinucleotide phosphate - reduced ⇌ Nicotinamide adenine dinucleotide phosphate + 5,6,7,8-Tetrahydrofolate in the cytosol. Dihydrofolate Reductase (EC 1.5.1.3), encoded by 387344.13.peg.758.
- ATP + L-glutamate(1-) + 5,6,7,8-Tetrahydrofolate → ADP + proton + hydrogenphosphate + Tetrahydrofolyl-[Glu](2) in the cytosol. TetrahydrofolateL-glutamate gamma-ligase (ADP-forming) (EC 6.3.2.17), encoded by 387344.13.peg.1184.
- ATP + Formate + 5,6,7,8-Tetrahydrofolate → 10-Formyltetrahydrofolate + ADP + hydrogenphosphate in the cytosol. Formate-Tetrahydrofolate Ligase, encoded by 387344.13.peg.804.
- 10-Formyltetrahydrofolate + ATP + 4 L-glutamate(1-) → 10-formyltetrahydrofolate-[Glu](5) + ADP + 3 Water + proton + hydrogenphosphate in the cytosol. Folylpolyglutamate Synthetase (10Fthf), encoded by 387344.13.peg.1184.
- Water + 5,10-Methenyltetrahydrofolate ⇌ 10-Formyltetrahydrofolate + proton in the cytosol. Methenyltetrahydrofolate Cyclohydrolase (EC 1.5.1.15, 3.5.4.9), encoded by 387344.13.peg.804 or 387344.13.peg.951.
- 5-formyltetrahydrofolate(2-) + ATP → ADP + 5,10-Methenyltetrahydrofolate + hydrogenphosphate in the cytosol. 5-Formethyltetrahydrofolate Cyclo-Ligase (EC 6.3.3.2), encoded by 387344.13.peg.972.
- 5,10-Methylenetetrahydrofolate + Nicotinamide adenine dinucleotide phosphate ⇌ 5,10-Methenyltetrahydrofolate + Nicotinamide adenine dinucleotide phosphate - reduced in the cytosol. Methylenetetrahydrofolate Dehydrogenase (NADP) (EC 1.5.1.5), encoded by 387344.13.peg.951.

Genes: 387344.13.peg.758, 387344.13.peg.1184, 387344.13.peg.972, 387344.13.peg.804, 387344.13.peg.951

Subsystem: Folate metabolism